Microbial metabolism in diverse environments - Candidatus Endoriftia persephonae (part 2 of 2)
KEGG pathway eps01120
Organism: Candidatus Endoriftia persephonae (Prokaryotes > Bacteria > other Gammaproteobacteria > Endoriftia)
Genes are placed on KEGG's reference pathway by orthology. The organism may not use every step.
Only part of this genome's gene assignments is listed here.

## Further reactions
(3S)-3-Hydroxyadipyl-CoA <=> 3-Oxoadipyl-CoA. (3S)-3-Hydroxyadipyl-CoA + NAD+ <=> 3-Oxoadipyl-CoA + NADH + H+ (R06941, EC 1.1.1.35). Catalysed by 3-hydroxyacyl-CoA dehydrogenase / enoyl-CoA hydratase / 3-hydroxybutyryl-CoA epimerase: L0Y14_07375.
Coenzyme M 7-mercaptoheptanoylthreonine-phosphate heterodisulfide <=> Coenzyme B + Coenzyme M. Coenzyme B + Coenzyme M + 2 Oxidized ferredoxin <=> Coenzyme M 7-mercaptoheptanoylthreonine-phosphate heterodisulfide + 2 Reduced ferredoxin + 2 H+ (R11931, EC 1.8.7.3). Catalysed by heterodisulfide reductase subunit A2: L0Y14_11975; heterodisulfide reductase subunit B2: L0Y14_00985, L0Y14_11950; heterodisulfide reductase subunit C2: L0Y14_00990, L0Y14_11945.
Coenzyme M 7-mercaptoheptanoylthreonine-phosphate heterodisulfide <=> Coenzyme B + Coenzyme M. Coenzyme B + Coenzyme M + 2 Coenzyme F420 + 2 Reduced ferredoxin + 2 H+ <=> Coenzyme M 7-mercaptoheptanoylthreonine-phosphate heterodisulfide + 2 Reduced coenzyme F420 + 2 Oxidized ferredoxin (R11928, EC 1.8.98.4). Catalysed by heterodisulfide reductase subunit A2: L0Y14_11975; heterodisulfide reductase subunit B2: L0Y14_00985, L0Y14_11950; heterodisulfide reductase subunit C2: L0Y14_00990, L0Y14_11945.
Coenzyme M 7-mercaptoheptanoylthreonine-phosphate heterodisulfide <=> Coenzyme B + Coenzyme M. Coenzyme B + Coenzyme M + 2 Reduced ferredoxin + 2 H+ <=> Coenzyme M 7-mercaptoheptanoylthreonine-phosphate heterodisulfide + 2 Oxidized ferredoxin + 2 Hydrogen (R11943, EC 1.8.98.5). Catalysed by heterodisulfide reductase subunit A2: L0Y14_11975; heterodisulfide reductase subunit B2: L0Y14_00985, L0Y14_11950; heterodisulfide reductase subunit C2: L0Y14_00990, L0Y14_11945; F420-non-reducing hydrogenase iron-sulfur subunit: L0Y14_11980.
Coenzyme M 7-mercaptoheptanoylthreonine-phosphate heterodisulfide <=> Coenzyme B + Coenzyme M. Coenzyme B + Coenzyme M + 2 Reduced ferredoxin + 2 CO2 + 2 H+ <=> Coenzyme M 7-mercaptoheptanoylthreonine-phosphate heterodisulfide + 2 Oxidized ferredoxin + 2 Formate (R11944, EC 1.8.98.6). Catalysed by heterodisulfide reductase subunit A2: L0Y14_11975; heterodisulfide reductase subunit B2: L0Y14_00985, L0Y14_11950; heterodisulfide reductase subunit C2: L0Y14_00990, L0Y14_11945; F420-non-reducing hydrogenase iron-sulfur subunit: L0Y14_11980.
Acetate <=> Acetyl-CoA. ATP + Acetate + CoA <=> AMP + Diphosphate + Acetyl-CoA (R00235, EC 6.2.1.1). Catalysed by acetyl-CoA synthetase: acs (L0Y14_10565).
10-Formyltetrahydrofolate <=> 5,10-Methenyltetrahydrofolate. 5,10-Methenyltetrahydrofolate + H2O <=> 10-Formyltetrahydrofolate + H+ (R01655, EC 3.5.4.9). Catalysed by methylenetetrahydrofolate dehydrogenase (NADP+) / methenyltetrahydrofolate cyclohydrolase: folD (L0Y14_11470).
5,10-Methenyltetrahydrofolate <=> 5,10-Methylenetetrahydrofolate. 5,10-Methylenetetrahydrofolate + NADP+ <=> 5,10-Methenyltetrahydrofolate + NADPH (R01220, EC 1.5.1.5). Catalysed by methylenetetrahydrofolate dehydrogenase (NADP+) / methenyltetrahydrofolate cyclohydrolase: folD.
5,10-Methylenetetrahydrofolate <=> 5-Methyltetrahydrofolate. 5-Methyltetrahydrofolate + NAD+ <=> 5,10-Methylenetetrahydrofolate + NADH + H+ (R07168, EC 1.5.1.54). Catalysed by methylenetetrahydrofolate reductase (NADH): metF (L0Y14_12965).
Fumarate <=> Succinate. Fumarate + Coenzyme M + Coenzyme B <=> Succinate + Coenzyme M 7-mercaptoheptanoylthreonine-phosphate heterodisulfide (R10660, EC 1.3.4.1). Catalysed by fumarate reductase (CoM/CoB) subunit A: L0Y14_11940.
(2R)-3-Sulfolactate <=> 3-Sulfopyruvate. (2R)-3-Sulfolactate + NAD+ <=> 3-Sulfopyruvate + NADH + H+ (R07136, EC 1.1.1.37). Catalysed by malate dehydrogenase: L0Y14_12030, mdh.
L-Aspartate <=> 4-Phospho-L-aspartate. ATP + L-Aspartate <=> ADP + 4-Phospho-L-aspartate (R00480, EC 2.7.2.4). Catalysed by aspartate kinase: L0Y14_02885.
4-Phospho-L-aspartate <=> L-Aspartate 4-semialdehyde. L-Aspartate 4-semialdehyde + Orthophosphate + NADP+ <=> 4-Phospho-L-aspartate + NADPH + H+ (R02291, EC 1.2.1.11). Catalysed by aspartate-semialdehyde dehydrogenase: L0Y14_10380, asd (L0Y14_10385).
D-Fructose 6-phosphate <=> D-Fructose 1,6-bisphosphate. ATP + D-Fructose 6-phosphate <=> ADP + D-Fructose 1,6-bisphosphate (R00756, EC 2.7.1.11). Catalysed by ATP-dependent phosphofructokinase / diphosphate-dependent phosphofructokinase: L0Y14_00475.
Adenylyl sulfate <=> 3'-Phosphoadenylyl sulfate. ATP + Adenylyl sulfate <=> ADP + 3'-Phosphoadenylyl sulfate (R00509, EC 2.7.1.25). Catalysed by adenylylsulfate kinase: cysC (L0Y14_00155).
Hydroxylamine <=> Nitrite. Hydroxylamine + H2O + 4 Ferricytochrome c <=> Nitrite + 4 Ferrocytochrome c + 5 H+ (R10164, EC 1.7.2.6). Catalysed by hydroxylamine dehydrogenase: L0Y14_05540, L0Y14_06805, L0Y14_09955.
Nitrate <=> Nitrite. Nitrate + Hydroquinone <=> Nitrite + Quinone + H2O (R09497, EC 1.7.5.1). Catalysed by nitrate reductase / nitrite oxidoreductase, alpha subunit: L0Y14_00940; nitrate reductase / nitrite oxidoreductase, beta subunit: narH; nitrate reductase gamma subunit: narI.
Thiosulfate <=> Sulfate. Thiosulfate + 5 H2O + 8 Ferricytochrome c <=> 2 Sulfate + 8 Ferrocytochrome c + 10 H+ (R10151). Catalysed by L-cysteine S-thiosulfotransferase: soxA (L0Y14_07735); L-cysteine S-thiosulfotransferase: soxX (L0Y14_07730); S-sulfosulfanyl-L-cysteine sulfohydrolase: soxB (L0Y14_12760); sulfur-oxidizing protein SoxY: soxY (L0Y14_12255); sulfur-oxidizing protein SoxZ: soxZ (L0Y14_12260).
Hydrogen sulfide <=> Sulfur. Hydrogen sulfide + 2 Ferricytochrome c <=> Sulfur + 2 Ferrocytochrome c + 2 H+ (R09499, EC 1.8.2.3). Catalysed by cytochrome subunit of sulfide dehydrogenase: L0Y14_13440.
Glycolate <=> Glyoxylate. Glycolate + Oxygen <=> Glyoxylate + Hydrogen peroxide (R00475, EC 1.1.3.15). Catalysed by glycolate dehydrogenase FAD-linked subunit: L0Y14_04050; glycolate dehydrogenase FAD-binding subunit: glcE (L0Y14_04055); glycolate dehydrogenase iron-sulfur subunit: L0Y14_01185, glcF (L0Y14_04060).
Glycolate <=> Glyoxylate. Glycolate + Acceptor <=> Glyoxylate + Reduced acceptor (R00476, EC 1.1.99.14). Catalysed by glycolate dehydrogenase FAD-linked subunit: L0Y14_04050; glycolate dehydrogenase FAD-binding subunit: glcE; glycolate dehydrogenase iron-sulfur subunit: L0Y14_01185, glcF.
Pyruvate <=> Phosphoenolpyruvate. ATP + Pyruvate <=> ADP + Phosphoenolpyruvate (R00200, EC 2.7.1.40). Catalysed by pyruvate kinase: pyk (L0Y14_12930).
Pyruvate <=> Acetyl-CoA. Pyruvate + CoA + NAD+ <=> Acetyl-CoA + CO2 + NADH + H+ (R00209, EC 1.2.1.104). Catalysed by pyruvate dehydrogenase E1 component: aceE (L0Y14_03480); dihydrolipoyl dehydrogenase: lpdA (L0Y14_03490), L0Y14_09275; pyruvate dehydrogenase E2 component (dihydrolipoyllysine-residue acetyltransferase): aceF (L0Y14_03485).
L-Glutamate <=> L-Glutamine. 2 L-Glutamate + NADP+ <=> L-Glutamine + 2-Oxoglutarate + NADPH + H+ (R00114, EC 1.4.1.13). Catalysed by glutamate synthase (NADPH) large chain: gltB; glutamate synthase (NADPH) small chain: L0Y14_05550, L0Y14_06315, L0Y14_15950.
L-Glutamate <=> 2-Oxoglutarate. L-Glutamate + NAD+ + H2O <=> 2-Oxoglutarate + Ammonia + NADH + H+ (R00243, EC 1.4.1.3). Catalysed by glutamate dehydrogenase (NAD(P)+): L0Y14_11870.
2-Oxoglutarate <=> Succinyl-CoA. 2-Oxoglutarate + CoA + NAD+ <=> Succinyl-CoA + CO2 + NADH + H+ (R08549, EC 1.2.1.105). Catalysed by 2-oxoglutarate dehydrogenase E1 component: L0Y14_13875; dihydrolipoyl dehydrogenase: lpdA, L0Y14_09275; 2-oxoglutarate dehydrogenase E2 component (dihydrolipoamide succinyltransferase): odhB (L0Y14_13880).
L-Glutamate <=> L-Glutamyl-tRNA(Glu). tRNA(Glu) + L-Glutamate + ATP <=> L-Glutamyl-tRNA(Glu) + Diphosphate + AMP (R05578, EC 6.1.1.17). Catalysed by glutamyl-tRNA synthetase: gltX (L0Y14_09780).
L-Glutamyl-tRNA(Glu) <=> (S)-4-Amino-5-oxopentanoate. L-Glutamyl-tRNA(Glu) + NADPH + H+ <=> (S)-4-Amino-5-oxopentanoate + tRNA(Glu) + NADP+ (R04109, EC 1.2.1.70). Catalysed by glutamyl-tRNA reductase: hemA (L0Y14_14960).
(S)-4-Amino-5-oxopentanoate <=> 5-Aminolevulinate. 5-Aminolevulinate <=> (S)-4-Amino-5-oxopentanoate (R02272, EC 5.4.3.8). Catalysed by glutamate-1-semialdehyde 2,1-aminomutase: hemL (L0Y14_14700).
5-Aminolevulinate <=> Porphobilinogen. 2 5-Aminolevulinate <=> Porphobilinogen + 2 H2O (R00036, EC 4.2.1.24). Catalysed by porphobilinogen synthase: hemB (L0Y14_15680).
Porphobilinogen <=> Hydroxymethylbilane. 4 Porphobilinogen + H2O <=> Hydroxymethylbilane + 4 Ammonia (R00084, EC 2.5.1.61). Catalysed by hydroxymethylbilane synthase: hemC (L0Y14_15860).
Uroporphyrinogen III <=> Precorrin 2. 2 S-Adenosyl-L-methionine + Uroporphyrinogen III <=> 2 S-Adenosyl-L-homocysteine + Precorrin 2 (R03194, EC 2.1.1.107). Catalysed by uroporphyrin-III C-methyltransferase / precorrin-2 dehydrogenase / sirohydrochlorin ferrochelatase: cysG (L0Y14_03735).
Precorrin 2 <=> Sirohydrochlorin. Precorrin 2 + NAD+ <=> Sirohydrochlorin + NADH + H+ (R03947, EC 1.3.1.76). Catalysed by uroporphyrin-III C-methyltransferase / precorrin-2 dehydrogenase / sirohydrochlorin ferrochelatase: cysG.
3-Phospho-D-glycerate <=> 3-Phosphonooxypyruvate. 3-Phospho-D-glycerate + NAD+ <=> 3-Phosphonooxypyruvate + NADH + H+ (R01513, EC 1.1.1.95). Catalysed by D-3-phosphoglycerate dehydrogenase / 2-oxoglutarate reductase: L0Y14_06725.
D-Fructose 6-phosphate <=> D-Fructose 1,6-bisphosphate. Diphosphate + D-Fructose 6-phosphate <=> Orthophosphate + D-Fructose 1,6-bisphosphate (R00764, EC 2.7.1.90). Catalysed by ATP-dependent phosphofructokinase / diphosphate-dependent phosphofructokinase: L0Y14_00475.
D-Ribose 5-phosphate <=> 5-Phospho-alpha-D-ribose 1-diphosphate. ATP + D-Ribose 5-phosphate <=> AMP + 5-Phospho-alpha-D-ribose 1-diphosphate (R01049, EC 2.7.6.1). Catalysed by ribose-phosphate pyrophosphokinase: L0Y14_01660.
Glutaconyl-1-CoA <=> Crotonoyl-CoA. Glutaconyl-1-CoA <=> Crotonoyl-CoA + CO2 (R03028, EC 1.3.8.6, 7.2.4.5). Catalysed by carboxybiotin decarboxylase: L0Y14_07295.
L-Serine <=> O-Acetyl-L-serine. L-Serine + Acetyl-CoA <=> O-Acetyl-L-serine + CoA (R00586, EC 2.3.1.30). Catalysed by serine O-acetyltransferase: cysE (L0Y14_04420).
L-Serine <=> 5,10-Methylenetetrahydromethanopterin. L-Serine + 5,6,7,8-Tetrahydromethanopterin <=> 5,10-Methylenetetrahydromethanopterin + Glycine + H2O (R09099, EC 2.1.2.1). Catalysed by glycine hydroxymethyltransferase: L0Y14_08700.
2-Phospho-D-glycerate <=> 3-Phospho-D-glycerate (R01518, EC 5.4.2.12). Catalysed by 2,3-bisphosphoglycerate-independent phosphoglycerate mutase: gpmI (L0Y14_00220).
alpha-D-Glucose 6-phosphate <=> beta-D-Fructose 6-phosphate (R02740, EC 5.3.1.9). Catalysed by glucose-6-phosphate isomerase: pgi.
4-Hydroxybenzoate <=> Phenol. 4-Hydroxybenzoate <=> Phenol + CO2 (R01238, EC 4.1.1.61). Catalysed by flavin prenyltransferase: L0Y14_14720.
Methylamine <=> N-Methyl-L-glutamate. Methylamine + L-Glutamate <=> Ammonia + N-Methyl-L-glutamate (R01586, EC 2.1.1.21). Catalysed by methylamine---glutamate N-methyltransferase subunit C: L0Y14_01415.
L-Aspartate 4-semialdehyde <=> (2S,4S)-4-Hydroxy-2,3,4,5-tetrahydrodipicolinate. L-Aspartate 4-semialdehyde + Pyruvate <=> (2S,4S)-4-Hydroxy-2,3,4,5-tetrahydrodipicolinate + H2O (R10147, EC 4.3.3.7). Catalysed by 4-hydroxy-tetrahydrodipicolinate synthase: dapA (L0Y14_03825).
3-Hydroxypimeloyl-CoA <=> 3-Oxopimeloyl-CoA. 3-Hydroxypimeloyl-CoA + NAD+ <=> 3-Oxopimeloyl-CoA + NADH + H+ (R05305, EC 1.1.1.35). Catalysed by 3-hydroxyacyl-CoA dehydrogenase / enoyl-CoA hydratase / 3-hydroxybutyryl-CoA epimerase: L0Y14_07375.
Ammonia <=> L-Glutamine. ATP + L-Glutamate + Ammonia <=> ADP + Orthophosphate + L-Glutamine (R00253, EC 6.3.1.2). Catalysed by glutamine synthetase: glnA (L0Y14_00070).
3'-Phosphoadenylyl sulfate <=> Adenylyl sulfate. 3'-Phosphoadenylyl sulfate + H2O <=> Adenylyl sulfate + Orthophosphate (R00508, EC 3.1.3.7). Catalysed by 3'(2'), 5'-bisphosphate nucleotidase: cysQ (L0Y14_15150).
Sulfite <=> Sulfate. Sulfite + Quinone + H2O <=> Sulfate + Hydroquinone (R11487, EC 1.8.5.6). Catalysed by sulfite dehydrogenase (quinone) subunit SoeA: soeA (L0Y14_04000).
O-Succinyl-L-homoserine + Hydrogen sulfide <=> L-Homocysteine + Succinate (R01288, EC 2.5.1.-). Catalysed by O-succinylhomoserine sulfhydrylase: L0Y14_10170.
Thiosulfate <=> Sulfite. Thiosulfate + Cyanide ion <=> Sulfite + Thiocyanate (R01931, EC 2.8.1.1). Catalysed by thiosulfate/3-mercaptopyruvate sulfurtransferase: L0Y14_12840, L0Y14_14375, L0Y14_16100.
D-Glucose 1-phosphate <=> UDP-glucose. UTP + D-Glucose 1-phosphate <=> Diphosphate + UDP-glucose (R00289, EC 2.7.7.9). Catalysed by UTP--glucose-1-phosphate uridylyltransferase: galU (L0Y14_11185).
UDP-glucose <=> UDP-glucuronate. UDP-glucose + H2O + 2 NAD+ <=> UDP-glucuronate + 2 NADH + 2 H+ (R00286, EC 1.1.1.22). Catalysed by UDPglucose 6-dehydrogenase: L0Y14_14955.
Trithionate <=> HSO3-. Trithionate + HO- + NAD+ + 2 H2O <=> 3 HSO3- + NADH + H+ (R00295, EC 1.8.1.22). Catalysed by dissimilatory sulfite reductase alpha subunit: dsrA; dissimilatory sulfite reductase beta subunit: dsrB.
D-Fructose 1-phosphate <=> Glycerone phosphate. D-Fructose 1-phosphate <=> Glycerone phosphate + D-Glyceraldehyde (R02568, EC 4.1.2.13). Catalysed by fructose-bisphosphate aldolase, class II: fba; fructose-bisphosphate aldolase, class I: L0Y14_07095.
beta-D-Glucose <=> beta-D-Glucose 6-phosphate. ATP + beta-D-Glucose <=> ADP + beta-D-Glucose 6-phosphate (R01600, EC 2.7.1.2). Catalysed by glucokinase: glk (L0Y14_16195).
alpha-D-Glucose <=> alpha-D-Glucose 6-phosphate. ATP + alpha-D-Glucose <=> ADP + alpha-D-Glucose 6-phosphate (R01786, EC 2.7.1.2). Catalysed by glucokinase: glk.
D-Glucose 1-phosphate <=> alpha-D-Glucose 6-phosphate (R00959, EC 5.4.2.2). Catalysed by phosphoglucomutase: L0Y14_12605.
Benzoyl phosphate <=> Benzoate. Benzoyl phosphate + H2O <=> Benzoate + Orthophosphate (R01421, EC 3.6.1.7). Catalysed by acylphosphatase: L0Y14_03330.
O-Phospho-L-homoserine <=> L-Threonine. O-Phospho-L-homoserine + H2O <=> L-Threonine + Orthophosphate (R01466, EC 4.2.3.1). Catalysed by threonine synthase: thrC (L0Y14_04770).
L-Homoserine <=> L-Aspartate 4-semialdehyde. L-Homoserine + NAD+ <=> L-Aspartate 4-semialdehyde + NADH + H+ (R01773, EC 1.1.1.3). Catalysed by homoserine dehydrogenase: L0Y14_04765.
L-Homoserine <=> L-Aspartate 4-semialdehyde. L-Homoserine + NADP+ <=> L-Aspartate 4-semialdehyde + NADPH + H+ (R01775, EC 1.1.1.3). Catalysed by homoserine dehydrogenase: L0Y14_04765.
L-Homoserine <=> O-Succinyl-L-homoserine. Succinyl-CoA + L-Homoserine <=> CoA + O-Succinyl-L-homoserine (R01777, EC 2.3.1.46). Catalysed by homoserine O-succinyltransferase/O-acetyltransferase: L0Y14_08310.
N-Succinyl-LL-2,6-diaminoheptanedioate <=> LL-2,6-Diaminoheptanedioate. N-Succinyl-LL-2,6-diaminoheptanedioate + H2O <=> Succinate + LL-2,6-Diaminoheptanedioate (R02734, EC 3.5.1.18). Catalysed by succinyl-diaminopimelate desuccinylase: dapE (L0Y14_06230).
LL-2,6-Diaminoheptanedioate <=> meso-2,6-Diaminoheptanedioate (R02735, EC 5.1.1.7). Catalysed by diaminopimelate epimerase: dapF (L0Y14_00330).
meso-2,6-Diaminoheptanedioate <=> L-Lysine. meso-2,6-Diaminoheptanedioate <=> L-Lysine + CO2 (R00451, EC 4.1.1.20). Catalysed by diaminopimelate decarboxylase: lysA (L0Y14_00345), L0Y14_05360.
(2E)-5-Methylhexa-2,4-dienoyl-CoA <=> 3-Hydroxy-5-methylhex-4-enoyl-CoA. (2E)-5-Methylhexa-2,4-dienoyl-CoA + H2O <=> 3-Hydroxy-5-methylhex-4-enoyl-CoA (R08093, EC 4.2.1.17). Catalysed by 3-hydroxyacyl-CoA dehydrogenase / enoyl-CoA hydratase / 3-hydroxybutyryl-CoA epimerase: L0Y14_07375.
3-Hydroxy-5-methylhex-4-enoyl-CoA <=> 5-Methyl-3-oxo-4-hexenoyl-CoA. 3-Hydroxy-5-methylhex-4-enoyl-CoA + NAD+ <=> 5-Methyl-3-oxo-4-hexenoyl-CoA + NADH + H+ (R08094, EC 1.1.1.35). Catalysed by 3-hydroxyacyl-CoA dehydrogenase / enoyl-CoA hydratase / 3-hydroxybutyryl-CoA epimerase: L0Y14_07375.
O-Phospho-L-serine <=> 3-Phosphonooxypyruvate. O-Phospho-L-serine + 2-Oxoglutarate <=> 3-Phosphonooxypyruvate + L-Glutamate (R04173, EC 2.6.1.52). Catalysed by phosphoserine aminotransferase: serC (L0Y14_06720).
2,3,4,5-Tetrahydrodipicolinate <=> (2S,4S)-4-Hydroxy-2,3,4,5-tetrahydrodipicolinate. 2,3,4,5-Tetrahydrodipicolinate + NAD+ + H2O <=> (2S,4S)-4-Hydroxy-2,3,4,5-tetrahydrodipicolinate + NADH + H+ (R04198, EC 1.17.1.8). Catalysed by 4-hydroxy-tetrahydrodipicolinate reductase: dapB (L0Y14_11210).
2,3,4,5-Tetrahydrodipicolinate <=> (2S,4S)-4-Hydroxy-2,3,4,5-tetrahydrodipicolinate. 2,3,4,5-Tetrahydrodipicolinate + NADP+ + H2O <=> (2S,4S)-4-Hydroxy-2,3,4,5-tetrahydrodipicolinate + NADPH + H+ (R04199, EC 1.17.1.8). Catalysed by 4-hydroxy-tetrahydrodipicolinate reductase: dapB.
2,3,4,5-Tetrahydrodipicolinate <=> N-Succinyl-2-L-amino-6-oxoheptanedioate. Succinyl-CoA + 2,3,4,5-Tetrahydrodipicolinate + H2O <=> CoA + N-Succinyl-2-L-amino-6-oxoheptanedioate (R04365, EC 2.3.1.117). Catalysed by 2,3,4,5-tetrahydropyridine-2,6-dicarboxylate N-succinyltransferase: dapD (L0Y14_06240).
N-Succinyl-LL-2,6-diaminoheptanedioate <=> N-Succinyl-2-L-amino-6-oxoheptanedioate. N-Succinyl-LL-2,6-diaminoheptanedioate + 2-Oxoglutarate <=> N-Succinyl-2-L-amino-6-oxoheptanedioate + L-Glutamate (R04475, EC 2.6.1.17). Catalysed by acetylornithine/N-succinyldiaminopimelate aminotransferase: L0Y14_13155; N-succinyldiaminopimelate aminotransferase: dapC (L0Y14_06245).
Phenylpropanoate <=> cis-3-(Carboxy-ethyl)-3,5-cyclo-hexadiene-1,2-diol. Phenylpropanoate + Oxygen + NADH + H+ <=> cis-3-(Carboxy-ethyl)-3,5-cyclo-hexadiene-1,2-diol + NAD+ (R06782, EC 1.14.12.19). Catalysed by 3-phenylpropionate/trans-cinnamate dioxygenase ferredoxin component: L0Y14_06930.
2,4-Diamino-6-hydroxylaminotoluene <=> 2,4,6-Triaminotoluene (R08035, EC 1.8.1.22). Catalysed by dissimilatory sulfite reductase alpha subunit: dsrA; dissimilatory sulfite reductase beta subunit: dsrB.

## Other genes on the map
fdx (L0Y14_04455): ferredoxin, 2Fe-2S [K04755]

## Modules complete in this genome
Pentose phosphate pathway, oxidative phase, glucose-6P => ribulose-5P (M00006)
Denitrification, nitrate => nitrogen (M00529)
Sulfur oxidation, SOX system, thiosulfate => sulfate (M00595)
CAM (Crassulacean acid metabolism), light (M00169)

## Related pathways
Glycolysis / Gluconeogenesis; Citrate cycle (TCA cycle); Pentose phosphate pathway; Fructose and mannose metabolism; Ascorbate and aldarate metabolism; Purine metabolism; Glycine, serine and threonine metabolism; Lysine biosynthesis; Lysine degradation; Tyrosine metabolism; Phenylalanine metabolism; Benzoate degradation; Inositol phosphate metabolism; Pyruvate metabolism; Aminobenzoate degradation; Glyoxylate and dicarboxylate metabolism; Nitrotoluene degradation; Methane metabolism; Carbon fixation by Calvin cycle; Other carbon fixation pathways; Vitamin B6 metabolism; Nicotinate and nicotinamide metabolism; Pinene, camphor and geraniol degradation; Nitrogen metabolism; Sulfur metabolism; Caprolactam degradation
